One subsystem of KBase model GCF_000016765.1, a genome-scale metabolic model of Rhizorhabdus wittichii RW1: 5 reactions and 4 genes.
The model file names no subsystems; reactions are grouped by the subsystem or pathway that their identifiers have in BiGG, VMH, KEGG or MetaCyc, so a group may be only a fragment of its pathway.

reaction | equation | compartment | EC | gene rule | PMID
UTP:alpha-D-glucose-1-phosphate uridylyltransferase | UTP + Glucose-1-phosphate <-> PPi + UDP-glucose | cytosol | 2.7.7.9 | SWIT_RS14480 | -
D-Galacturonate aldose-ketose-isomerase | D-Galacturonate <-> D-Tagaturonate | cytosol | 5.3.1.12 | SWIT_RS09530 | -
2,5-dioxopentanoate:NADP+ 5-oxidoreductase | H2O + NADP + 2,5-Dioxopentanoate -> NADPH + 2-Oxoglutarate + 2 H+ | cytosol | 1.2.1.26, 1.2.1.3 | SWIT_RS15260 | -
D-Mannonate:NAD+ 5-oxidoreductase | NAD + D-Mannonate <-> NADH + H+ + D-Fructuronate | cytosol | 1.1.1.57 | SWIT_RS09525 | -
D-glucuronate aldose-ketose-isomerase | Glucuronate <-> D-Fructuronate | cytosol | 5.3.1.12 | SWIT_RS09530 | -

Genes: SWIT_RS14480, SWIT_RS09530, SWIT_RS15260, SWIT_RS09525

Subsystem: Pentose and glucuronate interconversions